N-Glycan biosynthesis in Yarrowia lipolytica CLIB122
Subsystem of iYali4_cobra (edkerk/YarrowiaLipolytica-GEM), a genome-scale metabolic model of Yarrowia lipolytica CLIB122. It holds 5 reactions and 10 genes.

reaction | equation | compartment | EC | gene rule | PMID
alpha 1,2-mannosyltransferase | beta-D-mannosyldiacetylchitobiosyldiphosphodolichol + GDP-alpha-D-mannose → alpha-D-mannosyl-beta-D-mannosyldiacetylchitobiosyldiphosphodolichol + GDP + H+ | Golgi | 2.4.1.132 | YALI0A06589g or YALI0B01672g or YALI0E01892g or YALI0F25817g | -
beta-1,4 mannosyltransferase | GDP-alpha-D-mannose + N,N'-diacetylchitobiosyldiphosphodolichol → GDP + beta-D-mannosyldiacetylchitobiosyldiphosphodolichol | cytoplasm | 2.4.1.142 | YALI0E34133g | -
dolichol kinase | CTP + dolichol → H+ + CDP + dolichyl phosphate | cytoplasm | 2.7.1.108 | YALI0E18942g | -
dolichyl-phosphate D-mannosyltransferase | GDP-alpha-D-mannose [cytoplasm] + dolichyl phosphate [cytoplasm] → GDP [cytoplasm] + dolichyl D-mannosyl phosphate [endoplasmic reticulum] | several | 2.4.1.83 | YALI0D06281g | -
dolichyl-phosphate-mannose--protein mannosyltransferase | dolichyl D-mannosyl phosphate → H+ + dolichyl phosphate + mannan | endoplasmic reticulum | 2.4.1.109 | YALI0C23364g or YALI0E05929g or YALI0E15081g | -